Methylglyoxal Metabolism in an organism or community that the file does not name
Subsystem of Mergem of iABA974 (mergem v1.1.0) (AzizBenA/iABA974_SoF1_GEM), a genome-scale metabolic model of an organism or community that the file does not name. It holds 6 reactions and 8 genes.
The model file names no subsystems; reactions are grouped by the subsystem or pathway that their identifiers have in BiGG, VMH, KEGG or MetaCyc, so a group may be only a fragment of its pathway.

reaction | equation | compartment | EC | gene rule | PMID
Aminoacetone:oxygen oxidoreductase(deaminating)(flavin-containing) | Aminoacetone + H2O + O2 → Hydrogen peroxide + Methylglyoxal + Ammonium | cytosol | 1.4.3.21, 1.4.3.4, 1.4.3.6 | - | -
Aldose reductase (methylglyoxal) | H+ + Methylglyoxal + NADPH → Acetol cytosol + NADP+ | cytosol | 1.1.1.- | AAFOLC_06955 or AAFOLC_14345 or AAFOLC_14915 or AAFOLC_20220 or AAFOLC_20985 | -
D-Lactaldehyde:NAD+ 1-oxidoreductase | H+ + Methylglyoxal + NADH → D-Lactaldehyde + NAD+ | cytosol | 1.1.1.78, 1.1.1.79 | AAFOLC_02815 | -
Lactoylglutathione lyase | Reduced glutathione + Methylglyoxal → (R)-S-Lactoylglutathione | cytosol | 4.4.1.5 | AAFOLC_12305 | -
Hydroxyacylglutathione hydrolase | H2O + (R)-S-Lactoylglutathione → Reduced glutathione + H+ + D-Lactate | cytosol | 3.1.2.6 | AAFOLC_01580 | -
Methylglyoxal synthase | Dihydroxyacetone phosphate → Methylglyoxal + Phosphate | cytosol | 4.2.3.3 | none (spontaneous) | -